A KEGG organism pathway
Organism: Paraburkholderia pallida (Prokaryotes > Bacteria > Betaproteobacteria > Paraburkholderia) (part 2 of 4)
Derived from the reference map by orthology, which does not show that the pathway is active here.

[Reaction sequence 21 (genes listed for only part of it)]
1. Caffeine <=> 1,7-Dimethylxanthine. Caffeine + NADH + H+ + Oxygen <=> 1,7-Dimethylxanthine + NAD+ + Formaldehyde + H2O (R07954, EC 1.14.13.179). Catalysed by methylxanthine N3-demethylase: E1956_21975. Alternatively: Caffeine + NADPH + Oxygen + H+ <=> 1,7-Dimethylxanthine + NADP+ + Formaldehyde + H2O (R07939, EC 1.14.13.179). Catalysed by methylxanthine N3-demethylase: E1956_21975.
2. 1,7-Dimethylxanthine <=> 7-Methylxanthine. Reaction R07957 or R07958. No gene is listed for this step.
3. From the substrate of step 1: Caffeine <=> Theobromine. Reaction R07955 or R07956. No gene is listed for this step.
4. Theobromine <=> 7-Methylxanthine. Theobromine + NADH + H+ + Oxygen <=> 7-Methylxanthine + NAD+ + Formaldehyde + H2O (R07961, EC 1.14.13.179). Catalysed by methylxanthine N3-demethylase: E1956_21975. Alternatively: Theobromine + NADPH + H+ + Oxygen <=> 7-Methylxanthine + NADP+ + Formaldehyde + H2O (R07962, EC 1.14.13.179). Catalysed by methylxanthine N3-demethylase: E1956_21975.
5. 7-Methylxanthine <=> Xanthine. 7-Methylxanthine + NADH + H+ + Oxygen <=> Xanthine + NAD+ + Formaldehyde + H2O (R07965, EC 1.14.13.128). Catalysed by 7-methylxanthine demethylase: E1956_28835. Alternatively: 7-Methylxanthine + NADPH + H+ + Oxygen <=> Xanthine + NADP+ + Formaldehyde + H2O (R07966, EC 1.14.13.128). Catalysed by 7-methylxanthine demethylase: E1956_28835.

[Reaction sequence 22 (genes listed for only part of it)]
1. Nicotinate <=> 6-Hydroxynicotinate. Nicotinate + H2O + 2 Ferricytochrome <=> 6-Hydroxynicotinate + 2 Ferrocytochrome + 2 H+ (R09473, EC 1.17.2.1). Catalysed by nicotinate dehydrogenase subunit A: E1956_29270, E1956_33335, E1956_34535, E1956_36105; nicotinate dehydrogenase subunit B: E1956_29265, E1956_33330, E1956_34540, E1956_36110.
2. 6-Hydroxynicotinate <=> 2,5-Dihydroxypyridine. Reaction R08764. No gene is listed for this step.
3. 2,5-Dihydroxypyridine <=> N-Formylmaleamic acid. 2,5-Dihydroxypyridine + Oxygen <=> N-Formylmaleamic acid (R09125, EC 1.13.11.9). Catalysed by 2,5-dihydroxypyridine 5,6-dioxygenase: E1956_29580.
4. N-Formylmaleamic acid <=> Maleamate. N-Formylmaleamic acid + H2O <=> Maleamate + Formate (R09126, EC 3.5.1.106). Catalysed by N-formylmaleamate deformylase: E1956_29585.
5. Maleamate <=> Maleic acid. Maleic acid + Ammonia <=> Maleamate + H2O (R03540, EC 3.5.1.107). Catalysed by maleamate amidohydrolase: E1956_29575.
6. Maleic acid <=> Fumarate (R01087, EC 5.2.1.1). Catalysed by maleate isomerase: E1956_10690, E1956_20755, E1956_20975, E1956_28565, E1956_29550, E1956_29590.

[Reaction sequence 23]
1. Sulfate <=> Adenylyl sulfate. ATP + Sulfate <=> Diphosphate + Adenylyl sulfate (R00529, EC 2.7.7.4). Catalysed by bifunctional enzyme CysN/CysC: cysN (E1956_28085); sulfate adenylyltransferase subunit 1: E1956_14605; sulfate adenylyltransferase subunit 2: cysD (E1956_14610), cysD (E1956_28090).
2. Adenylyl sulfate <=> 3'-Phosphoadenylyl sulfate. ATP + Adenylyl sulfate <=> ADP + 3'-Phosphoadenylyl sulfate (R00509, EC 2.7.1.25). Catalysed by adenylylsulfate kinase: cysC (E1956_14990), cysC (E1956_15005); bifunctional enzyme CysN/CysC: cysN.
3. 3'-Phosphoadenylyl sulfate <=> Sulfite. Thioredoxin + 3'-Phosphoadenylyl sulfate <=> Thioredoxin disulfide + Sulfite + Adenosine 3',5'-bisphosphate (R02021, EC 1.8.4.8). Catalysed by phosphoadenosine phosphosulfate reductase: E1956_14615.
4. Sulfite <=> Hydrogen sulfide. Hydrogen sulfide + 3 NADP+ + 3 H2O <=> Sulfite + 3 NADPH + 3 H+ (R00858, EC 1.8.1.2). Catalysed by sulfite reductase (NADPH) hemoprotein beta-component: E1956_14625.

[Reaction sequence 24 (genes listed for only part of it)]
1. L-Aspartate <=> 4-Phospho-L-aspartate. ATP + L-Aspartate <=> ADP + 4-Phospho-L-aspartate (R00480, EC 2.7.2.4). Catalysed by aspartate kinase: E1956_11700.
2. 4-Phospho-L-aspartate <=> L-Aspartate 4-semialdehyde. L-Aspartate 4-semialdehyde + Orthophosphate + NADP+ <=> 4-Phospho-L-aspartate + NADPH + H+ (R02291, EC 1.2.1.11). Catalysed by aspartate-semialdehyde dehydrogenase: asd (E1956_26660).
3. L-Aspartate 4-semialdehyde <=> L-2,4-Diaminobutanoate. Reaction R06977 (ectB, E1956_34395), as in step 3 of reaction sequence 9.
4. L-2,4-Diaminobutanoate <=> N(gamma)-Acetyldiaminobutyrate. Reaction R06978. No gene is listed for this step.
5. N(gamma)-Acetyldiaminobutyrate <=> Ectoine. Reaction R06979. No gene is listed for this step.

[Reaction sequence 25 (genes listed for only part of it)]
1. D-Galacturonate <=> D-Tagaturonate (R01983, EC 5.3.1.12). Catalysed by glucuronate isomerase: uxaC (E1956_40385).
2. D-Tagaturonate <=> D-Altronate. Reaction R02555. No gene is listed for this step.
3. D-Altronate <=> 2-Dehydro-3-deoxy-D-gluconate. Reaction R01540. No gene is listed for this step.
4. 2-Dehydro-3-deoxy-D-gluconate <=> 2-Dehydro-3-deoxy-6-phospho-D-gluconate. ATP + 2-Dehydro-3-deoxy-D-gluconate <=> ADP + 2-Dehydro-3-deoxy-6-phospho-D-gluconate (R01541, EC 2.7.1.45). Catalysed by 2-dehydro-3-deoxygluconokinase: E1956_10165, E1956_10905.
5. 2-Dehydro-3-deoxy-6-phospho-D-gluconate <=> Pyruvate + D-Glyceraldehyde 3-phosphate. Reaction R05605 (eda), as in step 4 of reaction sequence 7.

[Reaction sequence 26 (genes listed for only part of it)]
1. Toluene <=> Benzyl alcohol. Reaction R02550. No gene is listed for this step.
2. Benzyl alcohol <=> Benzaldehyde. Benzyl alcohol + NAD+ <=> Benzaldehyde + NADH + H+ (R01763, EC 1.1.1.90). Catalysed by aryl-alcohol dehydrogenase: E1956_33625, E1956_34680.
3. Benzaldehyde <=> Benzoate. Benzaldehyde + NAD+ + H2O <=> Benzoate + NADH + H+ (R01419, EC 1.2.1.28). Catalysed by benzaldehyde dehydrogenase (NAD): E1956_34525, E1956_34685, E1956_38935, E1956_42015.

[Reaction sequence 27 (genes listed for only part of it)]
1. Thiosulfate <=> Tetrathionate. 2 Thiosulfate + Decylubiquinone <=> Tetrathionate + Decylubiquinol (R07177, EC 1.8.5.2). Catalysed by thiosulfate dehydrogenase (quinone): E1956_27575. Alternatively: 2 Thiosulfate + 2 Ferricytochrome c <=> Tetrathionate + 2 Ferrocytochrome c (R00029, EC 1.8.2.2). Catalysed by thiosulfate dehydrogenase: E1956_32175.
2. Tetrathionate <=> Sulfur + Thiosulfate + Sulfate. Reaction R13400. No gene is listed for this step.

[Reaction sequence 28 (genes listed for only part of it)]
1. S,S-Dimethyl-beta-propiothetin <=> 3-(Methylthio)propanoate. Reaction R10333. No gene is listed for this step.
2. 3-(Methylthio)propanoate <=> 3-(Methylthio)propanoyl-CoA. ATP + 3-(Methylthio)propanoate + CoA <=> AMP + Diphosphate + 3-(Methylthio)propanoyl-CoA (R10820, EC 6.2.1.44). Catalysed by 3-(methylthio)propionyl---CoA ligase: E1956_10420, E1956_23975, E1956_30345.
3. 3-(Methylthio)propanoyl-CoA <=> 3-(Methylthio)acryloyl-CoA. 3-(Methylthio)propanoyl-CoA + Acceptor <=> 3-(Methylthio)acryloyl-CoA + Reduced acceptor (R11130, EC 1.3.99.41). Catalysed by 3-(methylsulfanyl)propanoyl-CoA dehydrogenase: E1956_05475, E1956_07505, E1956_18260, E1956_38855.
4. 3-(Methylthio)acryloyl-CoA <=> Methanethiol + Acetaldehyde. Reaction R10936. No gene is listed for this step.

[Further reactions]
  Acetyl-CoA <=> Malonyl-CoA. ATP + Acetyl-CoA + HCO3- <=> ADP + Orthophosphate + Malonyl-CoA (R00742, EC 6.4.1.2). Catalysed by acetyl-CoA carboxylase, biotin carboxylase subunit: accC (E1956_05340), E1956_30725; acetyl-CoA carboxylase carboxyl transferase subunit alpha: E1956_11710; acetyl-CoA carboxylase carboxyl transferase subunit beta: E1956_26695; acetyl-CoA carboxylase biotin carboxyl carrier protein: E1956_05345, E1956_30720.
  3-Hydroxypropionyl-CoA <=> Propenoyl-CoA. 3-Hydroxypropionyl-CoA <=> Propenoyl-CoA + H2O (R03045, EC 4.2.1.17). Catalysed by enoyl-CoA hydratase: E1956_05015; 3-hydroxyacyl-CoA dehydrogenase / enoyl-CoA hydratase / 3-hydroxybutyryl-CoA epimerase: E1956_19320, E1956_43965.
  Propenoyl-CoA <=> Propanoyl-CoA. Propanoyl-CoA + NADP+ <=> Propenoyl-CoA + NADPH + H+ (R00919, EC 1.3.1.-). Catalysed by acrylyl-CoA reductase (NADPH): E1956_09100, E1956_37305.
  Propanoyl-CoA <=> L-erythro-3-Methylmalyl-CoA. Propanoyl-CoA + Glyoxylate <=> L-erythro-3-Methylmalyl-CoA (R00934, EC 4.1.3.24). Catalysed by malyl-CoA/(S)-citramalyl-CoA lyase: E1956_20570.
  3-Methylfumaryl-CoA <=> (3S)-Citramalyl-CoA. 3-Methylfumaryl-CoA + H2O <=> (3S)-Citramalyl-CoA (R09282, EC 4.2.1.153). Catalysed by 3-methylfumaryl-CoA hydratase: E1956_08690, E1956_32280.
  (3S)-Citramalyl-CoA <=> Acetyl-CoA + Pyruvate (R00237, EC 4.1.3.25). Catalysed by malyl-CoA/(S)-citramalyl-CoA lyase: E1956_20570.
  Crotonoyl-CoA <=> (S)-3-Hydroxybutanoyl-CoA. (S)-3-Hydroxybutanoyl-CoA <=> Crotonoyl-CoA + H2O (R03026, EC 4.2.1.17). Catalysed by enoyl-CoA hydratase: E1956_05015; 3-hydroxyacyl-CoA dehydrogenase / enoyl-CoA hydratase / 3-hydroxybutyryl-CoA epimerase: E1956_19320, E1956_43965.
  (S)-3-Hydroxybutanoyl-CoA <=> Acetoacetyl-CoA. (S)-3-Hydroxybutanoyl-CoA + NAD+ <=> Acetoacetyl-CoA + NADH + H+ (R01975, EC 1.1.1.35). Catalysed by 3-hydroxyacyl-CoA dehydrogenase / enoyl-CoA hydratase / 3-hydroxybutyryl-CoA epimerase: E1956_19320, E1956_43965; 3-hydroxyacyl-CoA dehydrogenase: E1956_05480, E1956_10425, E1956_18275, E1956_26400, E1956_42895.
  Acetoacetyl-CoA <=> Acetyl-CoA. 2 Acetyl-CoA <=> CoA + Acetoacetyl-CoA (R00238, EC 2.3.1.16, 2.3.1.9). Catalysed by acetyl-CoA C-acetyltransferase: E1956_06970, E1956_08660, E1956_10135, E1956_10435, E1956_10620, E1956_16065, E1956_19325, E1956_28560, E1956_29330, E1956_29720, E1956_32160, E1956_33475, E1956_37160, E1956_37190, E1956_38845, E1956_40320, E1956_42900, E1956_43060, E1956_43970; acetyl-CoA acyltransferase: E1956_05485, E1956_18220, E1956_29680, E1956_41355.
  Acetoacetyl-CoA <=> (R)-3-Hydroxybutanoyl-CoA. (R)-3-Hydroxybutanoyl-CoA + NADP+ <=> Acetoacetyl-CoA + NADPH + H+ (R01977, EC 1.1.1.36). Catalysed by acetoacetyl-CoA reductase: E1956_10140, phbB (E1956_32155), E1956_40710.
  Oxaloacetate + Acetyl-CoA <=> Citrate. Citrate + CoA <=> Acetyl-CoA + H2O + Oxaloacetate (R00351, EC 2.3.3.1, 2.3.3.5). Catalysed by citrate synthase: E1956_06355, E1956_08685, E1956_10740, gltA (E1956_18080), gltA (E1956_26570), E1956_44105; 2-methylcitrate synthase: prpC.
  Isocitrate <=> Oxalosuccinate. Isocitrate + NADP+ <=> Oxalosuccinate + NADPH + H+ (R01899, EC 1.1.1.42). Catalysed by isocitrate dehydrogenase: E1956_06435, E1956_39855.
  Oxalosuccinate <=> 2-Oxoglutarate. Oxalosuccinate <=> 2-Oxoglutarate + CO2 (R00268, EC 1.1.1.42). Catalysed by isocitrate dehydrogenase: E1956_06435, E1956_39855.
  2-Oxoglutarate <=> L-Glutamate. L-Glutamate + NADP+ + H2O <=> 2-Oxoglutarate + Ammonia + NADPH + H+ (R00248, EC 1.4.1.13, 1.4.1.3). Catalysed by glutamate dehydrogenase (NAD(P)+): E1956_00725; glutamate synthase (NADPH) large chain: E1956_04570; glutamate synthase (NADPH) small chain: E1956_04575.
  5-Oxopentanoate <=> Glutarate. 5-Oxopentanoate + NAD+ + H2O <=> Glutarate + NADH + H+ (R02401, EC 1.2.1.20). Catalysed by succinate-semialdehyde dehydrogenase / glutarate-semialdehyde dehydrogenase: E1956_06720, E1956_16565, E1956_17530, E1956_17695, E1956_21690, gabD (E1956_25780), E1956_32090, E1956_33540, E1956_36280, E1956_37485, E1956_40490.
  Glutarate + 2-Oxoglutarate <=> (S)-2-Hydroxyglutarate + Succinate. Glutarate + 2-Oxoglutarate + Oxygen <=> (S)-2-Hydroxyglutarate + Succinate + CO2 (R12216, EC 1.14.11.64). Catalysed by glutarate dioxygenase: csiD (E1956_36745).
  Glutarate <=> Glutaryl-CoA. Glutarate + Succinyl-CoA <=> Glutaryl-CoA + Succinate (R13035, EC 2.8.3.-). Catalysed by glutaryl-CoA transferase: E1956_12985, E1956_34630.
  Glutaryl-CoA <=> Crotonoyl-CoA. Glutaryl-CoA + Electron-transferring flavoprotein <=> Crotonoyl-CoA + Reduced electron-transferring flavoprotein + CO2 (R02488, EC 1.3.8.6). Catalysed by glutaryl-CoA dehydrogenase: E1956_06245.
  L-Lysine <=> D-Lysine (R00460, EC 5.1.1.10). Catalysed by amino-acid racemase: E1956_12175.
  D-Lysine <=> 6-Amino-2-oxohexanoate (R13034). Catalysed by D-lysine oxidase: E1956_18055, E1956_22300, E1956_34780.
  Delta1-Piperideine-2-carboxylate <=> L-Pipecolate. L-Pipecolate + NADP+ <=> Delta1-Piperideine-2-carboxylate + NADPH + H+ (R02203, EC 1.5.1.1, 1.5.1.21). Catalysed by delta1-piperideine-2-carboxylate reductase: E1956_36605; 1-piperideine-2-carboxylate/1-pyrroline-2-carboxylate reductase [NAD(P)H]: E1956_39885.
  L-2-Aminoadipate 6-semialdehyde <=> L-2-Aminoadipate (R13037). Catalysed by L-aminoadipate-semialdehyde dehydrogenase: E1956_16705, E1956_21345, E1956_27480.
  2-Hydroxy-6-oxo-6-phenylhexa-2,4-dienoate <=> 2-Hydroxy-2,4-pentadienoate + Benzoate. 2-Hydroxy-6-oxo-6-phenylhexa-2,4-dienoate + H2O <=> Benzoate + 2-Hydroxy-2,4-pentadienoate (R02606, EC 3.7.1.8). Catalysed by 2,6-dioxo-6-phenylhexa-3-enoate hydrolase: bphD (E1956_45905).
  2-Hydroxy-6-oxo-6-(4'-chlorophenyl)-hexa-2,4-dienoate <=> 2-Hydroxy-2,4-pentadienoate + 4-Chlorobenzoate. 2-Hydroxy-6-oxo-6-(4'-chlorophenyl)-hexa-2,4-dienoate + H2O <=> 4-Chlorobenzoate + 2-Hydroxy-2,4-pentadienoate (R05359, EC 3.7.1.8). Catalysed by 2,6-dioxo-6-phenylhexa-3-enoate hydrolase: bphD.
  CO2 <=> Formylmethanofuran. Formylmethanofuran + 2 Oxidized ferredoxin + H2O <=> Methanofuran + 2 Reduced ferredoxin + CO2 + 2 H+ (R03015, EC 1.2.7.12). Catalysed by formylmethanofuran dehydrogenase subunit A: E1956_20520; formylmethanofuran dehydrogenase subunit B: E1956_20515; formylmethanofuran dehydrogenase subunit C: E1956_20530.
  Formylmethanofuran <=> 5-Formyl-5,6,7,8-tetrahydromethanopterin. Formylmethanofuran + 5,6,7,8-Tetrahydromethanopterin <=> Methanofuran + 5-Formyl-5,6,7,8-tetrahydromethanopterin (R03390, EC 2.3.1.101). Catalysed by formylmethanofuran--tetrahydromethanopterin N-formyltransferase: fhcD (E1956_20525).
  5-Formyl-5,6,7,8-tetrahydromethanopterin <=> 5,10-Methenyltetrahydromethanopterin. 5,10-Methenyltetrahydromethanopterin + H2O <=> 5-Formyl-5,6,7,8-tetrahydromethanopterin + H+ (R03464, EC 3.5.4.27). Catalysed by methenyltetrahydromethanopterin cyclohydrolase: E1956_20450.
  Acetate <=> Acetyl-CoA. ATP + Acetate + CoA <=> AMP + Diphosphate + Acetyl-CoA (R00235, EC 6.2.1.1). Catalysed by acetyl-CoA synthetase: acs (E1956_20685), E1956_26320, acs (E1956_32350), E1956_40310.
  10-Formyltetrahydrofolate <=> 5,10-Methenyltetrahydrofolate. 5,10-Methenyltetrahydrofolate + H2O <=> 10-Formyltetrahydrofolate + H+ (R01655, EC 3.5.4.9). Catalysed by methylenetetrahydrofolate dehydrogenase (NADP+) / methenyltetrahydrofolate cyclohydrolase: folD (E1956_12155), folD (E1956_20580).
  5,10-Methenyltetrahydrofolate <=> 5,10-Methylenetetrahydrofolate. 5,10-Methylenetetrahydrofolate + NADP+ <=> 5,10-Methenyltetrahydrofolate + NADPH (R01220, EC 1.5.1.5). Catalysed by methylenetetrahydrofolate dehydrogenase (NADP+) / methenyltetrahydrofolate cyclohydrolase: folD.
  5,10-Methylenetetrahydrofolate <=> 5-Methyltetrahydrofolate. 5-Methyltetrahydrofolate + NAD+ <=> 5,10-Methylenetetrahydrofolate + NADH + H+ (R07168, EC 1.5.1.54). Catalysed by methylenetetrahydrofolate reductase (NADH): metF (E1956_03810).
  Pseudooxynicotine <=> 4-Oxo-1-(3-pyridyl)-1-butanone. Pseudooxynicotine + H2O + 2 Ferricytochrome c <=> 4-Oxo-1-(3-pyridyl)-1-butanone + Methylamine + 2 Ferrocytochrome c + 2 H+ (R10103, EC 1.4.2.3). Catalysed by pseudooxynicotine dehydrogenase: E1956_19245.
  Benzylsuccinate <=> Benzylsuccinyl-CoA. Benzylsuccinate + Succinyl-CoA <=> Benzylsuccinyl-CoA + Succinate (R05588, EC 2.8.3.15). Catalysed by benzylsuccinate CoA-transferase BbsF subunit: E1956_34635.
  E-Phenylitaconyl-CoA <=> (2S)-[(R)-Hydroxy(phenyl)methyl]succinyl-CoA. E-Phenylitaconyl-CoA + H2O <=> (2S)-[(R)-Hydroxy(phenyl)methyl]succinyl-CoA (R05599, EC 4.2.1.180). Catalysed by (E)-benzylidenesuccinyl-CoA hydratase: E1956_34645.
  Naphthalene <=> cis-1,2-Dihydronaphthalene-1,2-diol. Naphthalene + Oxygen + NADH + H+ <=> cis-1,2-Dihydronaphthalene-1,2-diol + NAD+ (R02968, EC 1.14.12.12). Catalysed by naphthalene 1,2-dioxygenase ferredoxin component: E1956_31985, E1956_38430; naphthalene 1,2-dioxygenase ferredoxin reductase component: E1956_38415.
  (2R)-3-Sulfolactate <=> 3-Sulfopyruvate. (2R)-3-Sulfolactate + NAD+ <=> 3-Sulfopyruvate + NADH + H+ (R07136, EC 1.1.1.37). Catalysed by malate dehydrogenase: E1956_26535, E1956_42405.
  D-Galactonate <=> 2-Dehydro-3-deoxy-D-galactonate. D-Galactonate <=> 2-Dehydro-3-deoxy-D-galactonate + H2O (R03033, EC 4.2.1.6). Catalysed by galactonate dehydratase: dgoD (E1956_05765), E1956_21735.
  2,3-Dihydroxy-p-cumate <=> 2-Hydroxy-3-carboxy-6-oxo-7-methylocta-2,4-dienoate. 2,3-Dihydroxy-p-cumate + Oxygen <=> 2-Hydroxy-3-carboxy-6-oxo-7-methylocta-2,4-dienoate (R05248, EC 1.13.11.-). Catalysed by 2,3-dihydroxy-p-cumate/2,3-dihydroxybenzoate 3,4-dioxygenase: E1956_29315.
  3-Oxopropanoate <=> Acetyl-CoA. 3-Oxopropanoate + CoA + NAD+ <=> Acetyl-CoA + CO2 + NADH + H+ (R00705, EC 1.2.1.18, 1.2.1.27). Catalysed by malonate-semialdehyde dehydrogenase (acetylating) / methylmalonate-semialdehyde dehydrogenase: E1956_21225, E1956_22145, E1956_32610.
  3-Oxopropanoate <=> Acetyl-CoA. 3-Oxopropanoate + CoA + NADP+ <=> Acetyl-CoA + CO2 + NADPH + H+ (R00706, EC 1.2.1.18). Catalysed by malonate-semialdehyde dehydrogenase (acetylating) / methylmalonate-semialdehyde dehydrogenase: E1956_21225, E1956_22145, E1956_32610.
  Glycerone <=> Glycerone phosphate. ATP + Glycerone <=> ADP + Glycerone phosphate (R01011, EC 2.7.1.29). Catalysed by triose/dihydroxyacetone kinase / FAD-AMP lyase (cyclizing): dhaK (E1956_24305).
  (S)-Malate <=> Pyruvate + CO2. (S)-Malate + NADP+ <=> Pyruvate + CO2 + NADPH + H+ (R00216, EC 1.1.1.40). Catalysed by malate dehydrogenase (oxaloacetate-decarboxylating)(NADP+): E1956_00875, E1956_04025, E1956_16840.
  Phthalate <=> cis-4,5-Dihydroxycyclohexa-1(6),2-diene-1,2-dicarboxylate. Phthalate + Oxygen + NADH + H+ <=> cis-4,5-Dihydroxycyclohexa-1(6),2-diene-1,2-dicarboxylate + NAD+ (R03630, EC 1.14.12.7). Catalysed by phthalate 4,5-dioxygenase: E1956_41115, E1956_41120.
  4,5-Dihydroxyphthalate <=> 3,4-Dihydroxybenzoate. 4,5-Dihydroxyphthalate <=> 3,4-Dihydroxybenzoate + CO2 (R01635, EC 4.1.1.55). Catalysed by 4,5-dihydroxyphthalate decarboxylase: E1956_33580.
  Methane <=> Methanol. Methane + Oxygen + NADH + H+ <=> Methanol + NAD+ + H2O (R01142, EC 1.14.13.25). Catalysed by methane monooxygenase component C: E1956_35740.
  Acetaldehyde <=> Acetate. Acetaldehyde + NAD+ + H2O <=> Acetate + NADH + H+ (R00710, EC 1.2.1.3). Catalysed by aldehyde dehydrogenase (NAD+): E1956_11100, E1956_14330, E1956_16095, E1956_16130, E1956_24285, E1956_34455, E1956_35970, E1956_40910, E1956_42920.
  Acetate <=> Acetyl-CoA. ATP + Acetate + CoA <=> ADP + Acetyl-CoA + Orthophosphate (R00229, EC 6.2.1.13). Catalysed by acetate---CoA ligase (ADP-forming): E1956_19135.
  Acetaldehyde <=> Acetate. Acetaldehyde + NADP+ + H2O <=> Acetate + NADPH + H+ (R00711, EC 1.2.1.-). Catalysed by aldehyde dehydrogenase: E1956_02690, E1956_17680.
  Glycolaldehyde <=> Glycolate. Glycolaldehyde + NAD+ + H2O <=> Glycolate + NADH + H+ (R01333, EC 1.2.1.21). Catalysed by lactaldehyde dehydrogenase / glycolaldehyde dehydrogenase: aldA (E1956_21745).
  Glycolate <=> Glyoxylate. Glycolate + NADP+ <=> Glyoxylate + NADPH + H+ (R00465, EC 1.1.1.79). Catalysed by glyoxylate/hydroxypyruvate/2-ketogluconate reductase: E1956_07780, E1956_10895, E1956_26745; glyoxylate/hydroxypyruvate reductase: E1956_01910, E1956_27355.
  Glycolate <=> Glyoxylate. Glycolate + Oxygen <=> Glyoxylate + Hydrogen peroxide (R00475, EC 1.1.3.15). Catalysed by glycolate dehydrogenase FAD-linked subunit: E1956_00355, E1956_32890; glycolate dehydrogenase FAD-binding subunit: glcE (E1956_00360), E1956_32895; glycolate dehydrogenase iron-sulfur subunit: glcF (E1956_00365), glcF (E1956_32900).
  Glycolate <=> Glyoxylate. Glycolate + Acceptor <=> Glyoxylate + Reduced acceptor (R00476, EC 1.1.99.14). Catalysed by glycolate dehydrogenase FAD-linked subunit: E1956_00355, E1956_32890; glycolate dehydrogenase FAD-binding subunit: glcE, E1956_32895; glycolate dehydrogenase iron-sulfur subunit: glcF.
  Glycolate <=> Glyoxylate. Glycolate + NAD+ <=> Glyoxylate + NADH + H+ (R00717, EC 1.1.1.29). Catalysed by glycerate dehydrogenase: E1956_20550, E1956_21070, E1956_34185.
  Succinate + 2-Hydroxy-2,4-pentadienoate <=> 2-Hydroxy-6-oxonona-2,4-diene-1,9-dioate. 2-Hydroxy-2,4-pentadienoate + Succinate <=> 2-Hydroxy-6-oxonona-2,4-diene-1,9-dioate + H2O (R02603, EC 3.7.1.14). Catalysed by 2-hydroxy-6-oxonona-2,4-dienedioate hydrolase: E1956_20820, E1956_24310.
  Succinate <=> Succinyl-CoA. Succinyl-CoA + Acetate <=> Acetyl-CoA + Succinate (R10343, EC 2.8.3.18). Catalysed by succinyl-CoA:acetate CoA-transferase: E1956_23200, E1956_41735.
  Fumarate + Acetoacetate <=> 4-Fumarylacetoacetate. Acetoacetate + Fumarate <=> 4-Fumarylacetoacetate + H2O (R01364, EC 3.7.1.2). Catalysed by fumarylacetoacetase: fahA (E1956_00075), fahA (E1956_29795); fumarylacetoacetate (FAA) hydrolase: E1956_01795, E1956_31175, E1956_36125, E1956_38020.
  (S)-Malate <=> Glyoxylate. (S)-Malate + CoA <=> Acetyl-CoA + H2O + Glyoxylate (R00472, EC 2.3.3.9). Catalysed by malate synthase: E1956_11595, E1956_40560.
  Pyruvate <=> Phosphoenolpyruvate. ATP + Pyruvate <=> ADP + Phosphoenolpyruvate (R00200, EC 2.7.1.40). Catalysed by pyruvate kinase: pyk (E1956_05895), pyk (E1956_37510).
  Phosphoenolpyruvate <=> 3-Phosphonopyruvate (R00661, EC 5.4.2.9). Catalysed by phosphoenolpyruvate phosphomutase: aepX (E1956_23915).
  3-Phosphonopyruvate <=> Phosphonoacetaldehyde. 3-Phosphonopyruvate <=> Phosphonoacetaldehyde + CO2 (R04053, EC 4.1.1.82). Catalysed by phosphonopyruvate decarboxylase: aepY (E1956_23910).
  Phosphonoacetaldehyde <=> Acetaldehyde. Phosphonoacetaldehyde + H2O <=> Acetaldehyde + Orthophosphate (R00747, EC 3.11.1.1). Catalysed by phosphonoacetaldehyde hydrolase: E1956_10565, E1956_23585.
  Phosphonoacetaldehyde <=> Phosphonoacetate. Phosphonoacetaldehyde + NAD+ + H2O <=> Phosphonoacetate + NADH + H+ (R04251, EC 1.2.1.-). Catalysed by phosphonoacetaldehyde dehydrogenase: phnY (E1956_20705), phnY (E1956_38180).
  Phosphonoacetate <=> Acetate. Phosphonoacetate + H2O <=> Acetate + Orthophosphate (R00318, EC 3.11.1.2). Catalysed by phosphonoacetate hydrolase: phnA (E1956_20710), phnA (E1956_38185).
  Pyruvate <=> Acetyl-CoA. Pyruvate + CoA + NAD+ <=> Acetyl-CoA + CO2 + NADH + H+ (R00209, EC 1.2.1.104). Catalysed by pyruvate dehydrogenase E1 component: aceE (E1956_12140), mdeB (E1956_15745); dihydrolipoyl dehydrogenase: lpdA (E1956_09280), lpdA (E1956_12130), lpdA (E1956_17485), E1956_31210; pyruvate dehydrogenase E2 component (dihydrolipoyllysine-residue acetyltransferase): E1956_09990, aceF (E1956_12135), aceF (E1956_15750).
  Pyruvate + Succinate semialdehyde <=> 2,4-Dihydroxyhept-2-enedioate. Succinate semialdehyde + Pyruvate <=> 2,4-Dihydroxyhept-2-enedioate (R01647, EC 4.1.2.52). Catalysed by 4-hydroxy-2-oxoheptanedioate aldolase: hpaI (E1956_24580), E1956_29945, E1956_40360.
  Succinate semialdehyde <=> Succinate. Succinate semialdehyde + NAD+ + H2O <=> Succinate + NADH + H+ (R00713, EC 1.2.1.16). Catalysed by succinate-semialdehyde dehydrogenase / glutarate-semialdehyde dehydrogenase: E1956_06720, E1956_16565, E1956_17530, E1956_17695, E1956_21690, gabD, E1956_32090, E1956_33540, E1956_36280, E1956_37485, E1956_40490.
  Succinate semialdehyde <=> Succinate. Succinate semialdehyde + NADP+ + H2O <=> Succinate + NADPH + H+ (R00714, EC 1.2.1.16, 1.2.1.79). Catalysed by succinate-semialdehyde dehydrogenase / glutarate-semialdehyde dehydrogenase: E1956_06720, E1956_16565, E1956_17530, E1956_17695, E1956_21690, gabD, E1956_32090, E1956_33540, E1956_36280, E1956_37485, E1956_40490.
  (S)-3-Hydroxybutanoyl-CoA <=> Acetoacetyl-CoA. (S)-3-Hydroxybutanoyl-CoA + NADP+ <=> Acetoacetyl-CoA + NADPH + H+ (R01976, EC 1.1.1.157). Catalysed by 3-hydroxybutyryl-CoA dehydrogenase: E1956_12630, E1956_13130, E1956_37610, E1956_41925.
  4-Methylcatechol <=> 3-Methyl-cis,cis-hexadienedioate. 4-Methylcatechol + Oxygen <=> 3-Methyl-cis,cis-hexadienedioate (R05299, EC 1.13.11.1). Catalysed by catechol 1,2-dioxygenase: catA.
  3-Methyl-cis,cis-hexadienedioate <=> 3-Methylmuconolactone (R09229, EC 5.5.1.1). Catalysed by muconate cycloisomerase: E1956_29870, E1956_38640.
  Oxaloacetate <=> Phosphoenolpyruvate. GTP + Oxaloacetate <=> GDP + Phosphoenolpyruvate + CO2 (R00431, EC 4.1.1.32). Catalysed by phosphoenolpyruvate carboxykinase (GTP): E1956_02645.
  Oxaloacetate <=> Phosphoenolpyruvate. ITP + Oxaloacetate <=> IDP + Phosphoenolpyruvate + CO2 (R00726, EC 4.1.1.32). Catalysed by phosphoenolpyruvate carboxykinase (GTP): E1956_02645.
  Adipyl-CoA <=> 5-Carboxy-2-pentenoyl-CoA. Adipyl-CoA + FAD <=> 5-Carboxy-2-pentenoyl-CoA + FADH2 (R06943, EC 1.3.99.-). Catalysed by acyl-CoA dehydrogenase: E1956_08640, E1956_09120, E1956_16050.
  L-Glutamate <=> L-Glutamine. 2 L-Glutamate + NADP+ <=> L-Glutamine + 2-Oxoglutarate + NADPH + H+ (R00114, EC 1.4.1.13). Catalysed by glutamate synthase (NADPH) large chain: E1956_04570; glutamate synthase (NADPH) small chain: E1956_04575.
  L-Glutamate <=> 2-Oxoglutarate. L-Glutamate + NAD+ + H2O <=> 2-Oxoglutarate + Ammonia + NADH + H+ (R00243, EC 1.4.1.2, 1.4.1.3). Catalysed by glutamate dehydrogenase (NAD(P)+): E1956_00725; glutamate dehydrogenase: E1956_38555.
  2-Oxoglutarate <=> Succinyl-CoA. 2-Oxoglutarate + CoA + NAD+ <=> Succinyl-CoA + CO2 + NADH + H+ (R08549, EC 1.2.1.105). Catalysed by 2-oxoglutarate dehydrogenase E1 component: E1956_09270, E1956_22160; dihydrolipoyl dehydrogenase: lpdA, E1956_31210; 2-oxoglutarate dehydrogenase E2 component (dihydrolipoamide succinyltransferase): odhB (E1956_09275).
  4-Aminobutanoate <=> Succinate semialdehyde. 4-Aminobutanoate + 2-Oxoglutarate <=> Succinate semialdehyde + L-Glutamate (R01648, EC 2.6.1.19). Catalysed by 4-aminobutyrate aminotransferase: gabT (E1956_25785).
  L-Glutamate <=> L-Glutamyl-tRNA(Glu). tRNA(Glu) + L-Glutamate + ATP <=> L-Glutamyl-tRNA(Glu) + Diphosphate + AMP (R05578, EC 6.1.1.17). Catalysed by glutamyl-tRNA synthetase: E1956_11650.
  L-Glutamyl-tRNA(Glu) <=> (S)-4-Amino-5-oxopentanoate. L-Glutamyl-tRNA(Glu) + NADPH + H+ <=> (S)-4-Amino-5-oxopentanoate + tRNA(Glu) + NADP+ (R04109, EC 1.2.1.70). Catalysed by glutamyl-tRNA reductase: E1956_04875.
  (S)-4-Amino-5-oxopentanoate <=> 5-Aminolevulinate. 5-Aminolevulinate <=> (S)-4-Amino-5-oxopentanoate (R02272, EC 5.4.3.8). Catalysed by glutamate-1-semialdehyde 2,1-aminomutase: hemL (E1956_06885), E1956_16530, E1956_25375.
  5-Aminolevulinate <=> Porphobilinogen. 2 5-Aminolevulinate <=> Porphobilinogen + 2 H2O (R00036, EC 4.2.1.24). Catalysed by porphobilinogen synthase: hemB (E1956_04460), hemB (E1956_32935).
  Porphobilinogen <=> Hydroxymethylbilane. 4 Porphobilinogen + H2O <=> Hydroxymethylbilane + 4 Ammonia (R00084, EC 2.5.1.61). Catalysed by hydroxymethylbilane synthase: hemC (E1956_14360).
  Hydroxymethylbilane <=> Uroporphyrinogen III. Hydroxymethylbilane <=> Uroporphyrinogen III + H2O (R03165, EC 4.2.1.75). Catalysed by uroporphyrinogen III methyltransferase / synthase: hemDX (E1956_14355).
  Uroporphyrinogen III <=> Precorrin 2. 2 S-Adenosyl-L-methionine + Uroporphyrinogen III <=> 2 S-Adenosyl-L-homocysteine + Precorrin 2 (R03194, EC 2.1.1.107). Catalysed by uroporphyrin-III C-methyltransferase: cobA (E1956_14600), cobA (E1956_39910); uroporphyrinogen III methyltransferase / synthase: hemDX.
  Isocitrate <=> Glyoxylate. Isocitrate <=> Succinate + Glyoxylate (R00479, EC 4.1.3.1). Catalysed by isocitrate/methylisocitrate lyase: aceA, E1956_35800.
  3-Phospho-D-glycerate <=> 3-Phosphonooxypyruvate. 3-Phospho-D-glycerate + NAD+ <=> 3-Phosphonooxypyruvate + NADH + H+ (R01513, EC 1.1.1.95). Catalysed by D-3-phosphoglycerate dehydrogenase / 2-oxoglutarate reductase: E1956_02650, E1956_37375, E1956_40485.
  D-Glyceraldehyde 3-phosphate <=> 3-Phospho-D-glycerate. D-Glyceraldehyde 3-phosphate + NADP+ + H2O <=> 3-Phospho-D-glycerate + NADPH + H+ (R01058, EC 1.2.1.9). Catalysed by glyceraldehyde-3-phosphate dehydrogenase (NADP+): E1956_38285.
  Glycerone phosphate <=> Methylglyoxal. Glycerone phosphate <=> Methylglyoxal + Orthophosphate (R01016, EC 4.2.3.3). Catalysed by methylglyoxal synthase: E1956_13520.
  D-Fructose 6-phosphate <=> D-Erythrose 4-phosphate. D-Fructose 6-phosphate + Orthophosphate <=> Acetyl phosphate + D-Erythrose 4-phosphate + H2O (R00761, EC 4.1.2.22). Catalysed by xylulose-5-phosphate/fructose-6-phosphate phosphoketolase: E1956_18430.
  D-Ribose 5-phosphate <=> 5-Phospho-alpha-D-ribose 1-diphosphate. ATP + D-Ribose 5-phosphate <=> AMP + 5-Phospho-alpha-D-ribose 1-diphosphate (R01049, EC 2.7.6.1). Catalysed by ribose-phosphate pyrophosphokinase: E1956_01345.
  D-Lysine <=> 6-Amino-2-oxohexanoate. D-Lysine + 2-Oxo acid <=> 6-Amino-2-oxohexanoate + D-Amino acid (R02851, EC 2.6.1.21). Catalysed by D-alanine transaminase: E1956_01705.
  Delta1-Piperideine-2-carboxylate <=> L-Pipecolate. L-Pipecolate + NAD+ <=> Delta1-Piperideine-2-carboxylate + NADH + H+ (R02201, EC 1.5.1.1). Catalysed by 1-piperideine-2-carboxylate/1-pyrroline-2-carboxylate reductase [NAD(P)H]: E1956_39885.
  L-Serine <=> O-Acetyl-L-serine. L-Serine + Acetyl-CoA <=> O-Acetyl-L-serine + CoA (R00586, EC 2.3.1.30). Catalysed by serine O-acetyltransferase: cysE (E1956_11750), E1956_19850, E1956_40450.
  Hydrogen sulfide + O-Acetyl-L-serine <=> Acetate + L-Cysteine. O-Acetyl-L-serine + Hydrogen sulfide <=> L-Cysteine + Acetate (R00897, EC 2.5.1.47). Catalysed by cysteine synthase: E1956_28465.
  L-Serine <=> 5,10-Methylenetetrahydromethanopterin. L-Serine + 5,6,7,8-Tetrahydromethanopterin <=> 5,10-Methylenetetrahydromethanopterin + Glycine + H2O (R09099, EC 2.1.2.1). Catalysed by glycine hydroxymethyltransferase: E1956_06190, E1956_19005, E1956_20540, E1956_31545.
  5,10-Methylenetetrahydromethanopterin <=> 5,10-Methenyltetrahydromethanopterin. 5,10-Methylenetetrahydromethanopterin + NADP+ <=> 5,10-Methenyltetrahydromethanopterin + NADPH (R08059, EC 1.5.1.-). Catalysed by methylene-tetrahydromethanopterin dehydrogenase: E1956_20440.
  2-Phospho-D-glycerate <=> 3-Phospho-D-glycerate (R01518, EC 5.4.2.11). Catalysed by 2,3-bisphosphoglycerate-dependent phosphoglycerate mutase: gpmA (E1956_01580); 2,3-bisphosphoglycerate-dependent phosphoglycerate mutase: E1956_00615.
  alpha-D-Glucose 6-phosphate <=> beta-D-Fructose 6-phosphate (R02740, EC 5.3.1.9). Catalysed by glucose-6-phosphate isomerase: E1956_10370.
  Toluate <=> cis-1,2-Dihydroxy-4-methylcyclohexa-3,5-diene-1-carboxylate. Toluate + Oxygen + NADPH + H+ <=> cis-1,2-Dihydroxy-4-methylcyclohexa-3,5-diene-1-carboxylate + NADP+ (R05291, EC 1.14.12.-). Catalysed by benzoate/toluate 1,2-dioxygenase subunit alpha: E1956_38625; benzoate/toluate 1,2-dioxygenase subunit beta: benB; benzoate/toluate 1,2-dioxygenase reductase component: E1956_38615.
  cis-1,2-Dihydroxy-4-methylcyclohexa-3,5-diene-1-carboxylate <=> 4-Methylcatechol. cis-1,2-Dihydroxy-4-methylcyclohexa-3,5-diene-1-carboxylate + NADP+ <=> 4-Methylcatechol + CO2 + NADPH + H+ (R05293, EC 1.3.1.67). Catalysed by dihydroxycyclohexadiene carboxylate dehydrogenase: E1956_38610.
  Homogentisate <=> 4-Maleylacetoacetate. Homogentisate + Oxygen <=> 4-Maleylacetoacetate (R02519, EC 1.13.11.5). Catalysed by homogentisate 1,2-dioxygenase: E1956_00080, E1956_33600.
  4-Maleylacetoacetate <=> 4-Fumarylacetoacetate (R03181, EC 5.2.1.2). Catalysed by maleylacetoacetate isomerase: maiA (E1956_01385), maiA (E1956_27190).
  Benzene-1,2,4-triol <=> 2-Maleylacetate. Benzene-1,2,4-triol + Oxygen <=> 2-Maleylacetate (R03891, EC 1.13.11.37). Catalysed by hydroxyquinol 1,2-dioxygenase: E1956_22205, E1956_40620, E1956_41160.
  Benzene-1,2,4-triol <=> 3-Hydroxy-cis,cis-muconate. Benzene-1,2,4-triol + Oxygen <=> 3-Hydroxy-cis,cis-muconate (R04061, EC 1.13.11.37). Catalysed by hydroxyquinol 1,2-dioxygenase: E1956_22205, E1956_40620, E1956_41160.
  2,5-Dihydroxybenzoate <=> Maleylpyruvate. 2,5-Dihydroxybenzoate + Oxygen <=> Maleylpyruvate (R02656, EC 1.13.11.4). Catalysed by gentisate 1,2-dioxygenase: E1956_20765, gtdA (E1956_27180), gtdA (E1956_34660), gtdA (E1956_36375), E1956_38400, gtdA (E1956_38435).
  3-Fumarylpyruvate <=> Fumarate + Pyruvate. 3-Fumarylpyruvate + H2O <=> Fumarate + Pyruvate (R01085, EC 3.7.1.20). Catalysed by fumarylpyruvate hydrolase: E1956_01390, E1956_27185, E1956_36380, E1956_38440.
  4-Hydroxybenzoate <=> Phenol. 4-Hydroxybenzoate <=> Phenol + CO2 (R01238, EC 4.1.1.61). Catalysed by flavin prenyltransferase: E1956_04855, E1956_27535.
  3,4-Dihydroxybenzoate <=> 3-Carboxy-cis,cis-muconate. 3,4-Dihydroxybenzoate + Oxygen <=> 3-Carboxy-cis,cis-muconate (R01631, EC 1.13.11.3). Catalysed by protocatechuate 3,4-dioxygenase, alpha subunit: pcaG (E1956_21370); protocatechuate 3,4-dioxygenase, beta subunit: pcaH (E1956_21365).
  Formate <=> CO2. Formate + NAD+ <=> H+ + CO2 + NADH (R00519, EC 1.17.1.9). Catalysed by formate dehydrogenase: E1956_28050, E1956_34720; formate dehydrogenase major subunit: E1956_07330, fdnG (E1956_22410), fdnG (E1956_42230); formate dehydrogenase iron-sulfur subunit: E1956_07335, fdxH (E1956_22405), fdxH (E1956_42235); formate dehydrogenase subunit delta: E1956_07325; formate dehydrogenase subunit gamma: E1956_07340, E1956_22400, E1956_42240.

The pathway described above: Microbial metabolism in diverse environments - Paraburkholderia pallida
KEGG pathway ppai01120
